# Starch and sucrose metabolism - Streptococcus pneumoniae SPNA45 (serotype 3)
KEGG pathway snu00500
Organism: Streptococcus pneumoniae SPNA45 (serotype 3) (Prokaryotes > Bacteria > Bacilli > Streptococcus)
Projected from a reference pathway through KEGG orthologs, so not all of it need apply to this organism.
Class: Metabolism > Carbohydrate metabolism

## Glycogen biosynthesis, glucose-1P => glycogen/starch (module M00854, complete in this genome)
1. D-Glucose 1-phosphate => UDP-glucose. UTP + D-Glucose 1-phosphate <=> Diphosphate + UDP-glucose (R00289, EC 2.7.7.9). Catalysed by UTP--glucose-1-phosphate uridylyltransferase: hasC (SPNA45_00118), SPNA45_01685.
2. UDP-glucose => Amylose. Reaction R00292. No gene is listed for this step.
3. From the substrate of step 1: D-Glucose 1-phosphate => ADP-glucose. ATP + D-Glucose 1-phosphate <=> Diphosphate + ADP-glucose (R00948, EC 2.7.7.27). Catalysed by glucose-1-phosphate adenylyltransferase: glgC (SPNA45_01413), SPNA45_01414.
4. ADP-glucose => Amylose. ADP-glucose + Amylose <=> ADP + Amylose (R02421, EC 2.4.1.21). Catalysed by starch synthase: glgA (SPNA45_01415).
5. Amylose <=> Starch (R02110, EC 2.4.1.18). Catalysed by 1,4-alpha-glucan branching enzyme: glgB (SPNA45_01412).

## Glycogen degradation, glycogen => glucose-6P (module M00855, complete in this genome)
1. Starch => D-Glucose 1-phosphate. Starch + Orthophosphate <=> Amylose + D-Glucose 1-phosphate (R02111, EC 2.4.1.1). Catalysed by glycogen phosphorylase: glgP (SPNA45_00105); 4-alpha-glucanotransferase: malQ (SPNA45_00104); pullulanase: SPNA45_01410.
2. D-Glucose 1-phosphate <=> D-Glucose 6-phosphate (R08639, EC 5.4.2.2). Catalysed by phosphoglucomutase: pgmA (SPNA45_00722), SPNA45_01684.

## Further reactions
- D-Glucose => D-Glucose 6-phosphate. ATP + D-Glucose <=> ADP + D-Glucose 6-phosphate (R00299, EC 2.7.1.2). Catalysed by glucokinase: glkA (SPNA45_01009).
- D-Glucose 6-phosphate <=> D-Fructose 6-phosphate (R00771, EC 5.3.1.9). Catalysed by glucose-6-phosphate isomerase: pgi (SPNA45_00138).
- alpha,alpha'-Trehalose 6-phosphate => D-Glucose + D-Glucose 6-phosphate. H2O + alpha,alpha'-Trehalose 6-phosphate <=> D-Glucose + D-Glucose 6-phosphate (R00837, EC 3.2.1.93). Catalysed by trehalose-6-phosphate hydrolase: treA (SPNA45_00370).
- alpha,alpha-Trehalose => alpha,alpha'-Trehalose 6-phosphate. alpha,alpha-Trehalose + Protein N(pi)-phospho-L-histidine <=> alpha,alpha'-Trehalose 6-phosphate + Protein histidine (R02780, EC 2.7.1.201). Catalysed by trehalose PTS system EIIBC or EIIBCA component: SPNA45_00369.
- Cellobiose => 6-Phospho-beta-D-glucosyl-(1,4)-D-glucose. Protein N(pi)-phospho-L-histidine + Cellobiose <=> Protein histidine + 6-Phospho-beta-D-glucosyl-(1,4)-D-glucose (R11172, EC 2.7.1.205). Catalysed by cellobiose PTS system EIIA component: SPNA45_00196, SPNA45_01784; cellobiose PTS system EIIB component: SPNA45_00197, SPNA45_01783, SPNA45_01728; cellobiose PTS system EIIC component: licC (SPNA45_00198), SPNA45_01782.
- 6-Phospho-beta-D-glucosyl-(1,4)-D-glucose => D-Glucose 6-phosphate + D-Glucose. 6-Phospho-beta-D-glucosyl-(1,4)-D-glucose + H2O <=> D-Glucose + D-Glucose 6-phosphate (R00839, EC 3.2.1.86). Catalysed by 6-phospho-beta-glucosidase: SPNA45_01523, SPNA45_00199, SPNA45_01770, SPNA45_01730.
- Starch <=> Dextrin + Maltose (R02112, EC 3.2.1.1, 3.2.1.133). Catalysed by alpha-amylase: SPNA45_00821; cyclomaltodextrinase / maltogenic alpha-amylase / neopullulanase: SPNA45_01345.
- Maltose => D-Glucose + Amylose. Amylose + n D-Glucose <=> n Maltose (R05196, EC 2.4.1.25). Catalysed by 4-alpha-glucanotransferase: malQ.
- Cyclomaltodextrin => Maltodextrin. Cyclomaltodextrin + H2O <=> Maltodextrin (R03122, EC 3.2.1.54). Catalysed by cyclomaltodextrinase / maltogenic alpha-amylase / neopullulanase: SPNA45_01345.
- Maltodextrin => Maltose. Maltodextrin + H2O <=> Maltose (R11262, EC 3.2.1.1, 3.2.1.133). Catalysed by alpha-amylase: SPNA45_00821; cyclomaltodextrinase / maltogenic alpha-amylase / neopullulanase: SPNA45_01345.
- Sucrose => D-Glucose + D-Fructose. Sucrose + H2O <=> D-Fructose + D-Glucose (R00801, EC 3.2.1.26). Catalysed by beta-fructofuranosidase: scrB (SPNA45_00519), SPNA45_00457.
- D-Fructose => D-Fructose 6-phosphate. ATP + D-Fructose <=> ADP + D-Fructose 6-phosphate (R00760, EC 2.7.1.4). Catalysed by fructokinase: scrK (SPNA45_00522).
- Sucrose <=> D-Fructose + D-Glucose 1-phosphate. Sucrose + Orthophosphate <=> D-Fructose + D-Glucose 1-phosphate (R00803, EC 2.4.1.7). Catalysed by sucrose phosphorylase: SPNA45_00357.
- Sucrose => Sucrose 6-phosphate. Sucrose + Protein N(pi)-phospho-L-histidine <=> Sucrose 6-phosphate + Protein histidine (R00811, EC 2.7.1.211). Catalysed by sucrose PTS system EIIBCA or EIIBC component: SPNA45_00521.
- Sucrose 6-phosphate => D-Fructose + D-Glucose 6-phosphate. Sucrose 6-phosphate + H2O <=> D-Fructose + D-Glucose 6-phosphate (R03921, EC 3.2.1.26). Catalysed by beta-fructofuranosidase: scrB, SPNA45_00457.

## Compounds on the reference map, across all species
UDP-glucose; D-Glucose; D-Fructose 6-phosphate; Sucrose; D-Glucose 6-phosphate; D-Fructose; D-Glucose 1-phosphate; Cellobiose; Maltose; Isomaltose; Starch; Dextran; GDP-glucose; ADP-glucose; CDP-glucose; beta-D-Glucose 1-phosphate; alpha,alpha'-Trehalose 6-phosphate; Amylose; Dextrin; Cellulose; beta-D-Glucoside; 1,3-beta-D-Glucan; Cyclomaltodextrin; alpha,alpha-Trehalose; alpha-D-Glucose 1,6-bisphosphate; Levanbiose; Cellodextrin; Maltodextrin; Sucrose 6'-phosphate; Maltose 6'-phosphate; (2,1-beta-D-Fructosyl)n; 6-Phospho-beta-D-glucosyl-(1,4)-D-glucose; 3-Ketosucrose; Levan; 1-alpha-D-[(1->4)-alpha-D-Glucosyl](n-1)-alpha-D-glucopyranoside; Sucrose 6-phosphate; alpha-Maltose 1-phosphate

## Modules complete in this genome
- Glycogen degradation, glycogen => glucose-6P (M00855)
- Glycogen biosynthesis, glucose-1P => glycogen/starch (M00854)

## Related pathways
- Glycolysis / Gluconeogenesis; Amino sugar and nucleotide sugar metabolism
